One subsystem of YL58 (AGStecher/OMM12-Resource), a genome-scale metabolic model of Blautia producta: 4 reactions and 1 gene.

reaction | equation | compartment | EC | gene rule | PMID
alpha-ribazole 5-phosphate phosphatase | H2O + alpha-Ribazole 5'-phosphate => Phosphate + alpha-Ribazole | cytosol | 3.1.3.73 | - | -
Adenosylcobalamin 5'-phosphate synthase | alpha-Ribazole + Adenosylcobinamide-GDP <=> H+ + GMP + Calomide | cytosol | 2.7.8.26 | QQQ92839_1 | -
adenosylcobinamide-GDP ribazoletransferase | Adenosylcobinamide-GDP + N1-(5-Phospho-alpha-D-ribosyl)-5-hydroxybenzimidazole => H+ + GMP + Coalpha-[alpha-(5-hydroxybenzimidazolyl)]-Cobeta-adenosylcobamide 5'-phosphate | cytosol | 2.7.8.26 | QQQ92839_1 | -
adenosylcobalamin/?-ribazole phosphatase | H2O + Coalpha-[alpha-(5-hydroxybenzimidazolyl)]-Cobeta-adenosylcobamide 5'-phosphate => Phosphate + Coalpha-[alpha-(5-hydroxybenzimidazolyl)]-Cobeta-adenosylcobamide | cytosol | 3.1.3.73 | - | -

Subsystem: 4-methylphenyl adenosylcobamide biosynthesis from adenosylcobinamide-GDP